# One carbon pool by folate - Bradyrhizobium brasilense 5G1B
KEGG pathway baut00670
Organism: Bradyrhizobium brasilense 5G1B (Prokaryotes > Bacteria > Alphaproteobacteria > Bradyrhizobium)
The steps and any description are KEGG's general ones. This genome's genes are matched to them by orthology.
Class: Metabolism > Metabolism of cofactors and vitamins

## C1-unit interconversion, prokaryotes (module M00140, partly present)
Step 1: Tetrahydrofolate <=> 5,10-Methylenetetrahydrofolate. 5,10-Methylenetetrahydrofolate + Glycine + H2O <=> Tetrahydrofolate + L-Serine (R00945, EC 2.1.2.1). Catalysed by glycine hydroxymethyltransferase: glyA (QA635_20390), glyA (QA635_21280).
Step 2: 5,10-Methylenetetrahydrofolate <=> 5,10-Methenyltetrahydrofolate. 5,10-Methylenetetrahydrofolate + NADP+ <=> 5,10-Methenyltetrahydrofolate + NADPH (R01220, EC 1.5.1.5). Catalysed by methylenetetrahydrofolate dehydrogenase (NADP+) / methenyltetrahydrofolate cyclohydrolase: folD (QA635_01585), QA635_19240.
Step 3: 5,10-Methenyltetrahydrofolate <=> 10-Formyltetrahydrofolate. 5,10-Methenyltetrahydrofolate + H2O <=> 10-Formyltetrahydrofolate + H+ (R01655, EC 3.5.4.9). Catalysed by methylenetetrahydrofolate dehydrogenase (NADP+) / methenyltetrahydrofolate cyclohydrolase: folD, QA635_19240.
Step 4: 10-Formyltetrahydrofolate <=> Tetrahydrofolate. Reaction R00943. No gene is listed for this step.

## Methionine degradation (module M00035, partly present)
Step 1: L-Methionine => S-Adenosyl-L-methionine. Orthophosphate + Diphosphate + S-Adenosyl-L-methionine <=> ATP + L-Methionine + H2O (R00177, EC 2.5.1.6). Catalysed by S-adenosylmethionine synthetase: metK (QA635_15765).
Step 2: S-Adenosyl-L-methionine => S-Adenosyl-L-homocysteine. S-Adenosyl-L-methionine + DNA cytosine <=> S-Adenosyl-L-homocysteine + 5-Methylcytosine in DNA (R04858, EC 2.1.1.37). Catalysed by DNA (cytosine-5)-methyltransferase 1: dcm (QA635_32795).
Step 3: S-Adenosyl-L-homocysteine => L-Homocysteine. S-Adenosyl-L-homocysteine + H2O <=> Adenosine + L-Homocysteine (R00192, EC 3.13.2.1). Catalysed by adenosylhomocysteinase: ahcY (QA635_15770).
Step 4: L-Serine + L-Homocysteine => L-Cystathionine. Reaction R01290. No gene is listed for this step.

## Further reactions
5-Methyltetrahydrofolate <=> Tetrahydrofolate. 5-Methyltetrahydrofolate + L-Homocysteine <=> Tetrahydrofolate + L-Methionine (R00946, EC 2.1.1.13). Catalysed by 5-methyltetrahydrofolate--homocysteine methyltransferase: metH (QA635_38335).
Tetrahydrofolate <=> 5,10-Methylenetetrahydrofolate. [Protein]-S8-aminomethyldihydrolipoyllysine + Tetrahydrofolate <=> Dihydrolipoylprotein + 5,10-Methylenetetrahydrofolate + Ammonia (R04125, EC 2.1.2.10). Catalysed by glycine cleavage system T protein (aminomethyltransferase): gcvT (QA635_16675).
5,10-Methylenetetrahydrofolate <=> Dihydrofolate. dUMP + 5,10-Methylenetetrahydrofolate <=> Dihydrofolate + dTMP (R02101, EC 2.1.1.45). Catalysed by thymidylate synthase: QA635_13810.
Dihydrofolate <=> Tetrahydrofolate. Tetrahydrofolate + NAD+ <=> Dihydrofolate + NADH + H+ (R00936, EC 1.5.1.3). Catalysed by dihydrofolate reductase: QA635_13820.
Dihydrofolate <=> Tetrahydrofolate. Tetrahydrofolate + NADP+ <=> Dihydrofolate + NADPH + H+ (R00939, EC 1.5.1.3). Catalysed by dihydrofolate reductase: QA635_13820.
5,10-Methylenetetrahydrofolate => 5-Methyltetrahydrofolate. 5-Methyltetrahydrofolate + NAD+ <=> 5,10-Methylenetetrahydrofolate + NADH + H+ (R07168, EC 1.5.1.54). Catalysed by methylenetetrahydrofolate reductase (NADH): metF (QA635_38330).
5,10-Methenyltetrahydrofolate => Folinic acid. Folinic acid <=> 5,10-Methenyltetrahydrofolate + H2O (R02300, EC 2.1.2.10). Catalysed by glycine cleavage system T protein (aminomethyltransferase): gcvT.
Folinic acid => 5,10-Methenyltetrahydrofolate. ATP + Folinic acid + H+ <=> ADP + Orthophosphate + 5,10-Methenyltetrahydrofolate (R02301, EC 6.3.3.2). Catalysed by 5-formyltetrahydrofolate cyclo-ligase: QA635_37355.
5,10-Methenyltetrahydrofolate => Tetrahydrofolate. 5'-Phosphoribosylglycinamide + 5,10-Methenyltetrahydrofolate + H2O <=> 5'-Phosphoribosyl-N-formylglycinamide + Tetrahydrofolate (R04326, EC 2.1.2.2). Catalysed by phosphoribosylglycinamide formyltransferase 1: purN (QA635_24285).
10-Formyltetrahydrofolate => Tetrahydrofolate. 10-Formyltetrahydrofolate + H2O <=> Formate + Tetrahydrofolate (R00944, EC 3.5.1.10). Catalysed by formyltetrahydrofolate deformylase: purU (QA635_15710).
10-Formyltetrahydrofolate <=> Tetrahydrofolate. 10-Formyltetrahydrofolate + 5'-Phosphoribosylglycinamide <=> Tetrahydrofolate + 5'-Phosphoribosyl-N-formylglycinamide (R04325, EC 2.1.2.2). Catalysed by phosphoribosylglycinamide formyltransferase 1: purN.
10-Formyltetrahydrofolate <=> Tetrahydrofolate. 10-Formyltetrahydrofolate + 1-(5'-Phosphoribosyl)-5-amino-4-imidazolecarboxamide <=> Tetrahydrofolate + 1-(5'-Phosphoribosyl)-5-formamido-4-imidazolecarboxamide (R04560, EC 2.1.2.3). Catalysed by phosphoribosylaminoimidazolecarboxamide formyltransferase / IMP cyclohydrolase: purH (QA635_01415).
Folate => Tetrahydrofolate. Tetrahydrofolate + 2 NAD+ <=> Folate + 2 NADH + 2 H+ (R00937, EC 1.5.1.3). Catalysed by dihydrofolate reductase: QA635_13820.
Folate => Tetrahydrofolate. Tetrahydrofolate + 2 NADP+ <=> Folate + 2 NADPH + 2 H+ (R00940, EC 1.5.1.3). Catalysed by dihydrofolate reductase: QA635_13820.
Folate <=> Dihydrofolate. Dihydrofolate + NAD+ <=> Folate + NADH + H+ (R02235, EC 1.5.1.3). Catalysed by dihydrofolate reductase: QA635_13820.
Folate <=> Dihydrofolate. Dihydrofolate + NADP+ <=> Folate + NADPH + H+ (R02236, EC 1.5.1.3). Catalysed by dihydrofolate reductase: QA635_13820.

## Other genes on the map
gcvP (QA635_16665): aminomethyl-transferring glycine dehydrogenase [K00281; EC 1.4.4.2]
lpdA (QA635_02175): dihydrolipoyl dehydrogenase [K00382; EC 1.8.1.4]
lpdA (QA635_21475): dihydrolipoyl dehydrogenase [K00382; EC 1.8.1.4]
gcvH (QA635_16670): glycine cleavage system protein GcvH [K02437]

## Modules complete in this genome
Tetrahydrofolate biosynthesis, GTP => THF (M00126)
Glycine cleavage system (M00621)
